EMBL GEMs Lactobacillus iners DSM 13335: Methionine Metabolism
Organism: Lactobacillus iners DSM 13335
4 reactions and 3 genes.
The model file names no subsystems; reactions are grouped by the subsystem or pathway that their identifiers have in BiGG, VMH, KEGG or MetaCyc, so a group may be only a fragment of its pathway.

1. Methionine adenosyltransferase (METAT), EC 2.5.1.6
   ATP + H2O + L-Methionine => S-Adenosyl-L-methionine + Phosphate + Diphosphate  (cytosol)
   Genes: metK

2. Cytosine 5 methyltransferase (CYTOM), EC 2.1.1.37
   S-Adenosyl-L-methionine + Cytosine <=> S-Adenosyl-L-homocysteine + H+ + 5-Methylcytosine  (cytosol)

3. Adenosylhomocysteinase (AHCi), EC 3.3.1.1
   S-Adenosyl-L-homocysteine + H2O <=> Adenosine + L-Homocysteine  (cytosol)
   Genes: WP_006728901.1

4. S-adenosylhomocysteine nucleosidase (AHCYSNS), EC 3.2.2.9
   S-Adenosyl-L-homocysteine + H2O => Adenine + S-Ribosyl-L-homocysteine  (cytosol)
   Genes: WP_006729095.1

Genes: WP_006728901.1, WP_006729095.1, metK